Inositol phosphate metabolism in Homo sapiens
Subsystem of Generic genome-scale metabolic model of Homo sapiens (WalhoutLab/eFPA), a genome-scale metabolic model of Homo sapiens. It holds 93 reactions and 108 genes.

reaction | equation | compartment | EC | gene rule | PMID
HMR_7654 | 5-pp-inspP5 + H2O => H+ + myo-inositol-hexakisphosphate + Pi | nucleus | 2.7.4.21 | IP6K2 or PPIP5K2 or IP6K3 or PPIP5K1 or IP6K1 | -
HMR_8800 | 1D-myo-inositol-1,3,4,6-tetrakisphosphate + ATP => 1D-myo-inositol-1,3,4,5,6-pentakisphosphate + ADP + H+ | nucleus | 2.7.1.151 | IPMK | -
HMR_8836 | 1D-myo-inositol-bisdiphosphate-tetrakisphosphate + 2 H2O => 1D-myo-inositol-1,3,4,5,6-pentakisphosphate + H+ + Pi + PPi | nucleus | 2.7.4.21 | IP6K2 or PPIP5K2 or IP6K3 or PPIP5K1 or IP6K1 | -
PI4P3Ker: Phosphatidylinositol 4-Phosphate 3-Kinase, Endoplasmic Reticulum | ATP + 1-phosphatidyl-1D-myo-inositol-4-phosphate => ADP + H+ + 1-phosphatidyl-1D-myo-inositol-3,4-bisphosphate | endoplasmic reticulum | 2.7.1.68 | PIK3C2B | 9830063
HMR_0663 | H2O + PI pool => 1,2-diacylglycerol-LD-PI pool + H+ + inositol-1-phosphate | cytosol | 3.1.4.11 | PLCB4 or PLCH1 or PLCD4 or PLCL1 or PLCG1 or PLCB2 or PLCE1 or PLCZ1 or PLCH2 or PLCB3 or PLCL2 or PLCD3 or ENSG00000182621 or PLCD1 or ENSG00000197943 or PLCXD2 | 11509606, 7356635
HMR_4308 | inositol-1-phosphate => glucose-6-phosphate | cytosol | 5.5.1.4 | ISYNA1 | 12941308
HMR_6572 | glucose-6-phosphate => 1D-myo-inositol-3-phosphate | cytosol | 5.5.1.4 | ISYNA1 | -
HMR_6571 | 1D-myo-inositol-3-phosphate + H2O => inositol + Pi | cytosol | 3.1.3.25 | BPNT2 or IMPA1 or IMPA2 | -
HMR_6539 | inositol + O2 => glucuronate + H+ + H2O | cytosol | 1.13.99.1 | MIOX | 15504367, 2226462, 6822903
HMR_6540 | H2O + inositol-1-phosphate => inositol + Pi | cytosol | 3.1.3.25 | BPNT2 or IMPA1 or IMPA2 | 1319157, 2829849, 2906139, 2999094
HMR_6542 | ATP + PI pool => 1-phosphatidyl-1D-myo-inositol-3-phosphate + ADP + H+ | cytosol | 2.7.1.137 | PIK3C3 | -
HMR_6543 | 1-phosphatidyl-1D-myo-inositol-3-phosphate + H2O => PI pool + Pi | cytosol | 3.1.3.64 | MTMR12 or MTM1 | 7556092
HMR_6546 | ATP + PI pool => 1-phosphatidyl-1D-myo-inositol-4-phosphate + ADP + H+ | cytosol | 2.7.1.67 | PI4K2B or PI4KB or PI4K2A or PI4KA | 7556092
HMR_6547 | 1-phosphatidyl-1D-myo-inositol-4-phosphate + H2O => PI pool + Pi | cytosol | 3.1.3.- | MTMR7 or PHPT1 or MTMR1 or MTMR2 or MTMR8 or TNS2 or NT5DC3 or FIG4 or PLPPR5 or NT5C or SGPP1 or CTDSPL2 or PTPRQ or MTMR6 or DUSP11 or PTPDC1 or PLPP7 or SGPP2 or MTMR14 or INPPL1 or PMPCA or INPP5F or NT5M or PLPP6 or SACM1L or MDP1 | 7556092
HMR_6579 | ATP + PI pool => 1-phosphatidyl-1D-myo-inositol-5-phosphate + ADP + H+ | cytosol | 2.7.1.68 | PIP5K1B or PIP5K1A or PIP5KL1 or PIP5K1C | 9211928, 10231032, 11493657, 10358929
HMR_6554 | 1-phosphatidyl-1D-myo-inositol-5-phosphate + ATP => ADP + H+ + phosphatidylinositol-4,5-bisphosphate | cytosol | 2.7.1.149 | PIP4K2A or PIP4K2C or PIP4K2B | 9356448, 7567999, 11756679, 9295334, 7556092
HMR_6552 | H2O + phosphatidylinositol-4,5-bisphosphate => 1-phosphatidyl-1D-myo-inositol-4-phosphate + Pi | cytosol | 3.1.3.36 | SYNJ2 or OCRL or INPP5E or SYNJ1 or INPP5B | -
HMR_6548 | 1-phosphatidyl-1D-myo-inositol-4-phosphate + ATP => 1-phosphatidyl-1D-myo-inositol-3,4-bisphosphate + ADP + H+ | cytosol | 2.7.1.154 | (PIK3C2A and PIK3C2B) or PIK3C2G or PIK3R5 | -
HMR_6549: 1-Phosphatidyl-1D-Myo-Inositol-3, 4-Bisphosphate 4-Phosphohydrolase | 1-phosphatidyl-1D-myo-inositol-3,4-bisphosphate + H2O => 1-phosphatidyl-1D-myo-inositol-3-phosphate + Pi | cytosol | 3.1.3.66 | INPP4A or INPP4B | -
HMR_6544 | 1-phosphatidyl-1D-myo-inositol-3-phosphate + ATP => 1-phosphatidyl-myo-inositol-3,5-bisphosphate + ADP + H+ | cytosol | 2.7.1.150 | PIKFYVE | 9211928, 10231032, 11493657, 10358929
HMR_6545: HMR 6545 | 1-phosphatidyl-myo-inositol-3,5-bisphosphate + H2O => 1-phosphatidyl-1D-myo-inositol-3-phosphate + Pi | cytosol | 3.1.3.- | MTMR7 or PHPT1 or MTMR1 or MTMR2 or MTMR8 or TNS2 or NT5DC3 or FIG4 or PLPPR5 or NT5C or SGPP1 or CTDSPL2 or PTPRQ or MTMR6 or DUSP11 or PTPDC1 or PLPP7 or SGPP2 or MTMR14 or INPPL1 or PMPCA or INPP5F or ASB12 or NT5M or PLPP6 or SACM1L or MDP1 | -
HMR_8813 | 1-phosphatidyl-1D-myo-inositol-3-phosphate + ATP => 1-phosphatidyl-1D-myo-inositol-3,4-bisphosphate + ADP + H+ | cytosol | 2.7.1.68 | PIP5K1B or PIP5K1A or PIP5KL1 or PIP5K1C | -
HMR_6550: Phosphatidylinositol-3, 4, 5-Trisphosphate 3-Phosphatase | 1-phosphatidyl-1D-myo-inositol-3,4-bisphosphate + H2O => 1-phosphatidyl-1D-myo-inositol-4-phosphate + Pi | cytosol | 3.1.3.67 | TPTE2 or PTEN | -
HMR_6551 | 1-phosphatidyl-1D-myo-inositol-4-phosphate + ATP => ADP + H+ + phosphatidylinositol-4,5-bisphosphate | cytosol | 2.7.1.68 | PIP5K1B or PIP5K1A or PIP5KL1 or PIP5K1C | -
HMR_6553 | H2O + phosphatidylinositol-4,5-bisphosphate => 1-phosphatidyl-1D-myo-inositol-5-phosphate + Pi | cytosol | 3.1.3.78 | PIP4P2 or PIP4P1 | -
HMR_6583: Phosphatidylinositol-3, 4, 5-Trisphosphate 3-Phosphatase | 1-phosphatidyl-1D-myo-inositol-5-phosphate + H2O => PI pool + Pi | cytosol | 3.1.3.67 | TPTE2 or PTEN | 7556092, 9367831
HMR_6587 | 1-phosphatidyl-1D-myo-inositol-5-phosphate + ATP => 1-phosphatidyl-myo-inositol-3,5-bisphosphate + ADP + H+ | cytosol | 2.7.1.137 | PIK3C3 | 9211928, 9043658, 11493657, 10358929
HMR_8824 | 1-phosphatidyl-1D-myo-inositol-5-phosphate + ATP => ADP + H+ + phosphatidylinositol-3,5-bisphosphate | cytosol | 2.7.1.137 | PIK3C3 | -
HMR_6591 | H2O + phosphatidylinositol-3,5-bisphosphate => 1-phosphatidyl-1D-myo-inositol-5-phosphate + Pi | cytosol | 3.1.3.- | MTMR7 or PHPT1 or MTMR1 or MTMR2 or MTMR8 or TNS2 or NT5DC3 or FIG4 or PLPPR5 or NT5C or SGPP1 or CTDSPL2 or PTPRQ or MTMR6 or DUSP11 or PTPDC1 or PLPP7 or SGPP2 or MTMR14 or INPPL1 or PMPCA or INPP5F or NT5M or PLPP6 or SACM1L or MDP1 | 7556092
HMR_6595: 1-Phosphatidylinositol-4-Phosphate 5-Kinase | ATP + phosphatidylinositol-3,5-bisphosphate => ADP + H+ + phosphatidylinositol-3,4,5-trisphosphate | cytosol | 2.7.1.68 | PIP5K1B or PIP5K1A or PIP5KL1 or PIP5K1C | 9211928, 10231032, 11493657, 10358929
HMR_6556 | H2O + phosphatidylinositol-3,4,5-trisphosphate => phosphatidylinositol-4,5-bisphosphate + Pi | cytosol | 3.1.3.67 | TPTE2 or PTEN | -
HMR_6555 | ATP + phosphatidylinositol-4,5-bisphosphate => ADP + H+ + phosphatidylinositol-3,4,5-trisphosphate | cytosol | 2.7.1.153 | (PIK3CA and PIK3R1) or PIK3CB or PIK3R2 or PIK3CG or PIK3R3 or HCST or PIK3R5 or PIK3CD or PIK3R6 | -
HMR_6557 | H2O + phosphatidylinositol-3,4,5-trisphosphate => 1-phosphatidyl-1D-myo-inositol-3,4-bisphosphate + Pi | cytosol | 3.1.3.- | MTMR7 or PHPT1 or MTMR1 or MTMR2 or MTMR8 or TNS2 or NT5DC3 or FIG4 or PLPPR5 or NT5C or SGPP1 or CTDSPL2 or PTPRQ or MTMR6 or DUSP11 or PTPDC1 or PLPP7 or SGPP2 or MTMR14 or INPPL1 or PMPCA or INPP5F or ASB12 or NT5M or PLPP6 or SACM1L or MDP1 | 7556092
HMR_6592 | 1-phosphatidyl-1D-myo-inositol-3,4-bisphosphate + ATP => ADP + H+ + phosphatidylinositol-3,4,5-trisphosphate | cytosol | 2.7.1.68 | PIP5K1B or PIP5K1A or PIP5KL1 or PIP5K1C | 9211928, 10231032, 11493657, 10358929
HMR_6558: Phosphatidylinositol-3, 4, 5-Trisphosphate 3-Phosphatase | H2O + phosphatidylinositol-3,4,5-trisphosphate => phosphatidylinositol-3,5-bisphosphate + Pi | cytosol | 3.1.3.67 | TPTE2 or PTEN | 7556092
HMR_6559 | H2O + phosphatidylinositol-4,5-bisphosphate => 1,2-diacylglycerol-LD-PI pool + D-myo-inositol-1,4,5-trisphosphate + H+ | cytosol | 3.1.4.11 | PLCB4 or PLCH1 or PLCD4 or PLCL1 or PLCG1 or PLCB2 or PLCE1 or PLCZ1 or PLCH2 or PLCB3 or PLCL2 or PLCD3 or ENSG00000182621 or PLCD1 or ENSG00000197943 or PLCXD2 | -
HMR_6560 | D-myo-inositol-1,4,5-trisphosphate + H2O => 1D-myo-inositol-1,4-bisphosphate + Pi | cytosol | 3.1.3.56 | INPP5A or INPP5K or INPP5J | -
HMR_6561 | 1D-myo-inositol-1,4-bisphosphate + H2O => 1D-myo-inositol-4-phosphate + Pi | cytosol | 3.1.3.57 | INPP1 | -
HMR_6562 | 1D-myo-inositol-4-phosphate + H2O => inositol + Pi | cytosol | 3.1.3.25 | BPNT2 or IMPA1 or IMPA2 | -
HMR_8806 | 1D-myo-inositol-1,4-bisphosphate + H2O => inositol-1-phosphate + Pi | cytosol | - | - | -
HMR_6563 | ATP + D-myo-inositol-1,4,5-trisphosphate => 1D-myo-inositol-1,3,4,5-tetrakisphosphate + ADP + H+ | cytosol | 2.7.1.127 | ITPKC or ITPKA or ITPKB | -
HMR_6564 | 1D-myo-inositol-1,3,4,5-tetrakisphosphate + H2O => D-myo-inositol-1,4,5-trisphosphate + Pi | cytosol | 3.1.3.62 | MINPP1 | -
HMR_6573 | ATP + D-myo-inositol-1,4,5-trisphosphate => 1D-myo-inositol-1,4,5,6-tetrakisphosphate + ADP + H+ | cytosol | 2.7.1.151 | IPMK | -
HMR_6574 | 1D-myo-inositol-1,4,5,6-tetrakisphosphate + ATP => 1D-myo-inositol-1,3,4,5,6-pentakisphosphate + ADP + H+ | cytosol | 2.7.1.151 | IPMK | -
HMR_6575 | 1D-myo-inositol-1,3,4,5,6-pentakisphosphate + ADP + H+ <=> 1D-myo-inositol-3,4,5,6-tetrakisphosphate + ATP | cytosol | 2.7.1.134 | ITPK1 | -
HMR_6576 | 1D-myo-inositol-1,3,4,5,6-pentakisphosphate + ATP => ADP + H+ + myo-inositol-hexakisphosphate | cytosol | 2.7.1.158 | IPPK | -
HMR_7652 | ATP + myo-inositol-hexakisphosphate => 5-pp-inspP5 + ADP | cytosol | 2.7.4.21 | IP6K2 or PPIP5K2 or IP6K3 or PPIP5K1 or IP6K1 | -
HMR_7655 | 5-pp-inspP5 + H2O => H+ + myo-inositol-hexakisphosphate + Pi | cytosol | 3.6.1.52 | NUDT10 or NUDT4 or NUDT11 or NUDT3 | -
HMR_7656 | 5-pp-inspP5 + ATP => 1D-myo-inositol-bisdiphosphate-tetrakisphosphate + ADP | cytosol | 2.7.4.24 | PPIP5K2 or PPIP5K1 | -
HMR_8835 | 1D-myo-inositol-bisdiphosphate-tetrakisphosphate + 2 H2O => 1D-myo-inositol-1,3,4,5,6-pentakisphosphate + H+ + Pi + PPi | cytosol | 2.7.4.21 | IP6K2 or PPIP5K2 or IP6K3 or PPIP5K1 or IP6K1 | -
HMR_10067 | 1D-myo-inositol-1,3,4,5,6-pentakisphosphate + H2O => 1D-myo-inositol-1,4,5,6-tetrakisphosphate + Pi | cytosol | - | IPMK | -
HMR_10068 | 1D-myo-inositol-1,4,5,6-tetrakisphosphate + H2O => D-myo-inositol-1,4,5-trisphosphate + Pi | cytosol | - | - | -
HMR_6565 | 1D-myo-inositol-1,3,4,5-tetrakisphosphate + H2O => 1D-myo-inositol-1,3,4-trisphosphate + Pi | cytosol | 3.1.3.56, 3.1.3.86 | INPP5A or INPP5K or INPP5D or INPP5J | -
HMR_6566 | 1D-myo-inositol-1,3,4-trisphosphate + ATP => 1D-myo-inositol-1,3,4,5-tetrakisphosphate + ADP + H+ | cytosol | 2.7.1.159 | ITPK1 | -
HMR_6567 | 1D-myo-inositol-1,3,4-trisphosphate + ATP => 1D-myo-inositol-1,3,4,6-tetrakisphosphate + ADP + H+ | cytosol | 2.7.1.159 | ITPK1 | -
HMR_6568 | 1D-myo-inositol-1,3,4,6-tetrakisphosphate + ATP => 1D-myo-inositol-1,3,4,5,6-pentakisphosphate + ADP + H+ | cytosol | 2.7.1.140 | IPMK | -
HMR_6569 | 1D-myo-inositol-1,3,4-trisphosphate + H2O => 1D-myo-inositol-3,4-bisphosphate + Pi | cytosol | 3.1.3.57 | INPP1 | -
HMR_6570 | 1D-myo-inositol-3,4-bisphosphate + H2O => 1D-myo-inositol-3-phosphate + Pi | cytosol | 3.1.3.66 | INPP4A or INPP4B | -
HMR_8801 | 1D-myo-inositol-1,3,4-trisphosphate + H2O => inositol-1,3-bisphosphate + Pi | cytosol | - | - | -
HMR_8802 | H2O + inositol-1,3-bisphosphate => inositol-1-phosphate + Pi | cytosol | - | MTM1 | -
HMR_8822 | 1-phosphatidyl-1D-myo-inositol-4-phosphate + H2O => 1,2-diacylglycerol-LD-PI pool + 1D-myo-inositol-1,4-bisphosphate + H+ | cytosol | 3.1.4.11 | PLCB4 or PLCH1 or PLCD4 or PLCL1 or PLCG1 or PLCB2 or PLCE1 or PLCZ1 or PLCH2 or PLCB3 or PLCL2 or PLCD3 or ENSG00000182621 or PLCD1 or ENSG00000197943 or PLCXD2 | -
HMR_8815 | 1-phosphatidyl-1D-myo-inositol-3-phosphate + ATP => ADP + H+ + phosphatidylinositol-3,5-bisphosphate | cytosol | 2.7.1.68 | PIP5K1B or PIP5K1A or PIP5KL1 or PIP5K1C | -
HMR_6580: 1-Phosphatidylinositol-4-Phosphate 5-Kinase | ATP + PI pool => 1-phosphatidyl-1D-myo-inositol-5-phosphate + ADP + H+ | Golgi apparatus | 2.7.1.68 | PIP5K1B or PIP5K1A or PIP5KL1 or PIP5K1C | 9211928, 10231032, 11493657, 10358929
HMR_6584: Phosphatidylinositol-3, 4, 5-Trisphosphate 3-Phosphatase | 1-phosphatidyl-1D-myo-inositol-5-phosphate + H2O => PI pool + Pi | Golgi apparatus | 3.1.3.67 | TPTE2 or PTEN | 7556092, 9367831
HMR_6588 | 1-phosphatidyl-1D-myo-inositol-5-phosphate + ATP => 1-phosphatidyl-myo-inositol-3,5-bisphosphate + ADP + H+ | Golgi apparatus | 2.7.1.137 | PIK3C3 | 9211928, 9043658, 11493657, 10358929
HMR_6581 | ATP + PI pool => 1-phosphatidyl-1D-myo-inositol-5-phosphate + ADP + H+ | endoplasmic reticulum | 2.7.1.68 | PIP5K1B or PIP5K1A or PIP5KL1 or PIP5K1C | 9211928, 10231032, 11493657, 10358929
HMR_6585 | 1-phosphatidyl-1D-myo-inositol-5-phosphate + H2O => PI pool + Pi | endoplasmic reticulum | 3.1.3.67 | TPTE2 or PTEN | 7556092, 9367831
HMR_8827 | ATP + PI pool => 1-phosphatidyl-1D-myo-inositol-3-phosphate + ADP + H+ | endoplasmic reticulum | 2.7.1.154 | (PIK3C2A and PIK3C2B) or PIK3C2G | -
HMR_6589 | 1-phosphatidyl-1D-myo-inositol-5-phosphate + ATP => 1-phosphatidyl-myo-inositol-3,5-bisphosphate + ADP + H+ | endoplasmic reticulum | 2.7.1.137 | PIK3C3 | 9211928, 9043658, 11493657, 10358929
HMR_8825 | 1-phosphatidyl-1D-myo-inositol-5-phosphate + ATP => ADP + H+ + phosphatidylinositol-3,5-bisphosphate | endoplasmic reticulum | 2.7.1.154 | (PIK3C2A and PIK3C2B) or PIK3C2G | -
HMR_8799 | 1D-myo-inositol-1,3,4,5-tetrakisphosphate + ATP => 1D-myo-inositol-1,3,4,5,6-pentakisphosphate + ADP + H+ | nucleus | 2.7.1.151 | IPMK | -
HMR_8803 | 1D-myo-inositol-1,4,5,6-tetrakisphosphate + ATP => 1D-myo-inositol-1,3,4,5,6-pentakisphosphate + ADP + H+ | nucleus | 2.7.1.151 | IPMK | -
HMR_8804 | ATP + D-myo-inositol-1,4,5-trisphosphate => 1D-myo-inositol-1,4,5,6-tetrakisphosphate + ADP + H+ | nucleus | 2.7.1.151 | IPMK | -
HMR_8805 | ATP + D-myo-inositol-1,4,5-trisphosphate => 1D-myo-inositol-1,3,4,5-tetrakisphosphate + ADP + H+ | nucleus | 2.7.1.151 | IPMK | -
HMR_8807 | H2O + phosphatidylinositol-3,4,5-trisphosphate => phosphatidylinositol-4,5-bisphosphate + Pi | nucleus | 3.1.3.67 | PTEN | -
HMR_8816 | ATP + phosphatidylinositol-4,5-bisphosphate => ADP + H+ + phosphatidylinositol-3,4,5-trisphosphate | nucleus | - | PIK3CB or PIK3CG or PIK3CA or PIK3CD | -
HMR_8808 | H2O + phosphatidylinositol-3,4,5-trisphosphate => 1-phosphatidyl-1D-myo-inositol-3,4-bisphosphate + Pi | nucleus | - | INPPL1 or INPP5D | -
HMR_8809 | 1-phosphatidyl-1D-myo-inositol-3,4-bisphosphate + H2O => 1-phosphatidyl-1D-myo-inositol-4-phosphate + Pi | nucleus | - | MTM1 | -
HMR_8819 | 1-phosphatidyl-1D-myo-inositol-4-phosphate + ATP => 1-phosphatidyl-1D-myo-inositol-3,4-bisphosphate + ADP + H+ | nucleus | - | (PIK3C2A and PIK3C2B) or PIK3C2G | -
HMR_8810 | 1-phosphatidyl-1D-myo-inositol-3,4-bisphosphate + H2O => 1-phosphatidyl-1D-myo-inositol-3-phosphate + Pi | nucleus | - | INPP4A or INPP4B | -
HMR_8812 | 1-phosphatidyl-1D-myo-inositol-3-phosphate + H2O => PI pool + Pi | nucleus | - | MTM1 | -
HMR_8829 | ATP + PI pool => 1-phosphatidyl-1D-myo-inositol-3-phosphate + ADP + H+ | nucleus | - | PIK3C3 | -
HMR_8814 | 1-phosphatidyl-1D-myo-inositol-3-phosphate + ATP => 1-phosphatidyl-1D-myo-inositol-3,4-bisphosphate + ADP + H+ | nucleus | - | PIP5K1B or PIP5K1A or PIP5KL1 or PIP5K1C | -
HMR_8811 | 1-phosphatidyl-1D-myo-inositol-3,4-bisphosphate + ATP => ADP + H+ + phosphatidylinositol-3,4,5-trisphosphate | nucleus | - | PIP5K1B or PIP5K1A or PIP5KL1 or PIP5K1C | -
HMR_8830 | ATP + PI pool => 1-phosphatidyl-1D-myo-inositol-4-phosphate + ADP + H+ | nucleus | - | PI4K2B or PI4KB or PI4K2A or PI4KA | -
HMR_8820 | 1-phosphatidyl-1D-myo-inositol-4-phosphate + H2O => PI pool + Pi | nucleus | - | - | -
HMR_8831 | ATP + PI pool => 1-phosphatidyl-1D-myo-inositol-5-phosphate + ADP + H+ | nucleus | - | PIP5K1B or PIP5K1A or PIP5KL1 or PIP5K1C | -
HMR_8826 | 1-phosphatidyl-1D-myo-inositol-5-phosphate + ATP => ADP + H+ + phosphatidylinositol-4,5-bisphosphate | nucleus | - | PIP4K2A or PIP4K2C or PIP4K2B | -
HMR_8817 | H2O + phosphatidylinositol-4,5-bisphosphate => 1-phosphatidyl-1D-myo-inositol-4-phosphate + Pi | nucleus | - | SYNJ2 or OCRL or INPP5E or SYNJ1 or INPP5B | -
HMR_8821 | 1-phosphatidyl-1D-myo-inositol-4-phosphate + ATP => ADP + H+ + phosphatidylinositol-4,5-bisphosphate | nucleus | - | PIP5K1B or PIP5K1A or PIP5KL1 or PIP5K1C | -
HMR_8818 | H2O + phosphatidylinositol-4,5-bisphosphate => D-myo-inositol-1,4,5-trisphosphate + H+ + 1,2-diacylglycerol-LD-PI pool | nucleus | 3.1.4.11 | PLCB4 or PLCD4 or PLCG1 or PLCB2 or PLCE1 or PLCZ1 or PLCB3 or PLCD3 or ENSG00000182621 or PLCD1 or ENSG00000197943 | -
HMR_8823 | 1-phosphatidyl-1D-myo-inositol-4-phosphate + H2O => 1D-myo-inositol-1,4-bisphosphate + H+ + 1,2-diacylglycerol-LD-PI pool | nucleus | 3.1.4.11 | ENSG00000182621 | -
HMR_8833 | H2O + PI pool => H+ + inositol-1-phosphate + 1,2-diacylglycerol-LD-PI pool | nucleus | 3.1.4.11 | ENSG00000182621 | -